KBase model GCF_001042405.1: Lysine biosynthesis
Organism: Lactobacillus acetotolerans
6 reactions and 2 genes.
The model file names no subsystems; reactions are grouped by the subsystem or pathway that their identifiers have in BiGG, VMH, KEGG or MetaCyc, so a group may be only a fragment of its pathway.

- 2-Oxoglutarate + N-acetyl-LL-2,6-diaminopimelate ⇌ L-Glutamate + L-2-Acetamido-6-oxopimelate in the cytosol. Acetyl-L,L-diaminopimelate aminotransferase (EC 2.6.1.-), encoded by LBAT_RS04275 and LBAT_RS06715.
- L-2-Amino-6-oxopimelate → H2O + H+ + tetrahydrodipicolinate in the cytosol. rxn03012 (EC 3.5.99.-), no gene assigned.
- H+ + meso-2,6-Diaminopimelate → CO2 + L-Lysine in the cytosol. meso-2,6-diaminoheptanedioate carboxy-lyase (L-lysine-forming) (EC 4.1.1.20), no gene assigned.
- ATP + meso-2,6-Diaminopimelate + UDP-N-acetylmuramoyl-L-alanyl-D-glutamate → ADP + Phosphate + H+ + UDP-N-acetylmuramoyl-L-alanyl-D-gamma-glutamyl-meso-2-6-diaminopimelate in the cytosol. UDP-N-acetylmuramoyl-L-alanyl-D-glutamate:(L)-meso-2,6-diaminoheptanedioate gamma-ligase (ADP-forming) (EC 6.3.2.13), no gene assigned.
- ATP + Ala-Ala + UDP-N-acetylmuramoyl-L-alanyl-D-gamma-glutamyl-meso-2-6-diaminopimelate → ADP + Phosphate + H+ + UDP-N-acetylmuramoyl-L-alanyl-D-glutamyl-6-carboxy-L-lysyl-D-alanyl- D-alanine in the cytosol. UDP-N-acetylmuramoyl-L-alanyl-D-glutamyl-meso-2,6-diaminoheptanedioate:D-alanyl-D-alanine ligase(ADP-forming) (EC 6.3.2.10, 6.3.2.15), no gene assigned.
- NADPH + H+ + Dihydrodipicolinate → NADP + tetrahydrodipicolinate in the cytosol. 2,3,4,5-Tetrahydrodipicolinate:NADP+ oxidoreductase (EC 1.3.1.26), no gene assigned.

Genes: LBAT_RS04275, LBAT_RS06715